Exchange and demand reactions in Actinomyces johnsonii F0542
Subsystem of EMBL GEMs Actinomyces johnsonii F0542, a genome-scale metabolic model of Actinomyces johnsonii F0542. It holds 149 reactions.

Boundary reactions, extracellular space, both ways: D-Glucose; H2O; 1,4-alpha-D-glucan; H+; L-Leucine; 3 Hydroxyphenylacetic acid; 4-Aminobenzoate; L-Alanine; Chloride; L-alanine-D-glutamate-meso-2,6-diaminoheptanedioate-D-alanine; 5-Methylthio-D-ribose; Dextrin; L-Arabinose; L Arabinitol; Acetaldehyde; N-Acetyl-D-glucosamine; Acetate; Choline; Phosphate; Ammonium; Adenine; Agmatine; L-Malate; D-Alanyl-D-alanine; L-Asparagine; L-Cysteine; D-Alanine; L-Glutamine; Glycine; L-Serine; Cys-Gly; Maltose; N-Acetyl-D-glucosamine(anhydrous)N-Acetylmuramic acid; D Arabinose; Fe3+; L-Lysine; Ornithine; L-Aspartate; Potassium; L-Proline; Beta-Alanine; Cellobiose; Methanol; Alpha Methyl D glucoside; Beta Methylglucoside; Butyrate (n-C4:0); Benzyl alcohol; Benzoate; Calcium; Citrate; Magnesium; Mn2+; Co2+; Zinc; Succinate; Formate; CO2; L-Carnitine; Cytosine; Cu2+; O2; L-Glutamate; Cytidine; Decanoate (n-C10:0); Deoxycytidine; Dodecanoate (n-C12:0); D-Lactate; Deoxyribose; D-Serine; D-Galacturonate; Ethanolamine; Ethanol; H2; Fe2+; Enterochelin; Fe-enterobactin; Folate; D-Fructose; L-Fucose; Fumarate; Galactitol; D-Gluconate; D-Glucuronate; Beta-1,3/1,4-glucan (Barley, n=6, Glc beta1->3,4 Glc); Beta-1,3/1,4-glucan (Barley, n=4, Glc beta1->3,4 Glc); Glycerol 3-phosphate; D-Glyceraldehyde; Glycine betaine; Glycolate; Glycerol; Guanine; Hydrogen sulfide; 3-hydroxycinnamic acid; Protoheme; L-Histidine; 4-Hydroxyphenylacetate; 3-(3-hydroxy-phenyl)propionate; Hypoxanthine; Hexanoate (n-C6:0); Taurine; L-Isoleucine; Myo-Inositol; Lactose; L-Lactate; Laminaribiose; Laminarin (n=30 repeat units, beta -1,3 glc); Maltoheptaose; D-Mannose; Two linked disacharide pentapeptide murein units (uncrosslinked, middle of chain); Two disacharide linked murein units, pentapeptide crosslinked tetrapeptide (A2pm->D-ala) (middle of chain); Two disacharide linked murein units, pentapeptide corsslinked tripeptide (A2pm->A2pm) (middle of chain); Three linked disacharide pentapeptide murein units (uncrosslinked, middle of chain); Three disacharide linked murein units (pentapeptide crosslinked tetrapeptide (A2pm->D-ala) tetrapeptide corsslinked tetrapeptide (A2pm->D-ala)) (middle of chain); L-Methionine; S-Methyl-L-methionine; Molybdate; Undecaprenyl-diphospho-N-acetylmuramoyl-(N-acetylglucosamine)-L-ala-D-glu-meso-2,6-diaminopimeloyl-D-ala-D-ala; Undecaprenyl diphosphate; Nitrous oxide; NMN; Nitrite; UMP; Nitrate; Nitric oxide; Undecaprenyl diphosphate galactose-rhamnose-mannose-abequose-acetyl; Octanoate (n-C8:0); Propionate (n-C3:0); Pyruvate; Sulfate; L-Valine; Raffinose; Ribitol; Spermidine; Urea; D-Ribose; L-Rhamnose; Salmochelin-S4-Fe-III; Salmochelin-S4; D-Sorbitol; Sucrose; Thiamin; Toluene; Trehalose; Uracil; L-Xylulose.
Boundary reactions, cytosol, leaves the system: Aminoacetaldehyde; 4-hydroxy-5-methyl-3(2H)-furanone; Molybdate; Siroheme.